A KEGG organism pathway
Organism: Gardnerella vaginalis 409-05 (Prokaryotes > Bacteria > Actinomycetota > Gardnerella)
The steps and any description are KEGG's general ones. This genome's genes are matched to them by orthology.
Only part of this genome's gene assignments is listed here.

[Interactions and regulation (reference wiring, genes placed by orthology)]
Ascorbate is linked to the complex of HMPREF0424_1264 [ulaA] + HMPREF0424_1267 [ulaC] + HMPREF0424_1266 [ulaB] (relation type not given).
The complex of HMPREF0424_1264 [ulaA] + HMPREF0424_1267 [ulaC] + HMPREF0424_1266 [ulaB] is linked to L-Ascorbate 6-phosphate (relation type not given).

[Genes]
HMPREF0424_1267: phosphoenolpyruvate-dependent sugar phosphotransferase system, EIIA 2 [K02821; EC 2.7.1.194]
HMPREF0424_1266: PTS system, Lactose/Cellobiose specific IIB subunit [K02822; EC 2.7.1.194]
HMPREF0424_1264: putative sugar-specific permease, SgaT/UlaA [K03475]
ptsP (HMPREF0424_1268): phosphoenolpyruvate-protein phosphotransferase [K08483; EC 2.7.3.9]

The pathway described above: Phosphotransferase system (PTS) - Gardnerella vaginalis 409-05
KEGG pathway gva02060
Class: Environmental Information Processing > Membrane transport

The phosphoenolpyruvate (PEP)-dependent phosphotransferase system (PTS) is a major mechanism used by bacteria for uptake of carbohydrates, particularly hexoses, hexitols, and disaccharides, where the source of energy is from PEP. The PTS consists of two general components, enzyme I (EI) and histidine phosphocarrier protein (HPr), and of membrane-bound sugar specific permeases (enzymes II). Each enzyme II (EII) complex consists of one or two hydrophobic integral membrane domains (domains C and D) and two hydrophilic domains (domains A and B). EII complexes may exist as distinct proteins or as a single multidomain protein. The PTS catalyzes the uptake of carbohydrates and their conversion into their respective phosphoesters during transport. There are four successive phosphoryl transfers in the PTS. Initial autophosphorylation of EI, using PEP as a substrate, is followed by transfer of the phosphoryl group from EI to HPr. EIIA catalyzes the self-phosphoryl transfer from HPr after which the phosphoryl group is transferred to histidine or cysteine residues of EIIB. The sugar is transported through the membrane-bound EIIC and is phosphorylated by the appropriate sugar-specific EIIB.
